De Novo Triacylglycerol Biosynthesis TG(a-25:0/8:0/10:0) (SMP0039083, PW039987)

Organism: Homo sapiens
Category: Metabolic

Summary
A triglyceride (TG, triacylglycerol, TAG, or triacylglyceride) is an ester derived from glycerol and three fatty acids. Triglycerides are the main constituents of body fat in humans and other animals, as well as vegetable fat. They are also present in the blood to enable the bidirectional transference of adipose fat and blood glucose from the liver, and are a major component of human skin oils. (Wikipedia) De novo biosynthesis of triglycerides is also known as the phosphatidic acid pathway, and it is mainly associated with the liver and adipose tissue. All membrane-localized enzymes are coloured dark green in the image. First, dihydroxyacetone phosphate (or glycerone phosphate) from glycolysis is used by the cytosolic enzyme glycerol-3-phosphate dehydrogenase [NAD(+)] to synthesize sn-glycerol 3-phosphate. Second, the mitochondrial outer membrane enzyme glycerol-3-phosphate acyltransferase esterifies an acyl-group to the sn-1 position of sn-glycerol 3-phosphate to form 1-acyl-sn-glycerol 3-phosphate (lysophosphatidic acid or LPA). The next three steps are localized to the endoplasmic reticulum membrane. The enzyme 1-acyl-sn-glycerol-3-phosphate acyltransferase converts LPA into phosphatidic acid (1,2-diacyl-sn-glycerol 3-phosphate) by esterifying an acyl-group to the sn-2 position of the glycerol backbone. Next, magnesium-dependent phosphatidate phosphatase catalyzes the conversion of phosphatidic acid into diacylglycerol. Last, the enzyme diacylglycerol O-acyltransferase synthesizes triacylglycerol from diacylglycerol and a fatty acyl-CoA.

Reactions
1. NADH + Dihydroxyacetone phosphate + Hydrogen Ion => NAD + Glycerol 3-phosphate; enzyme: Glycerol-3-phosphate dehydrogenase [NAD(+)], cytoplasmic (GPD1)
2. Anteisopentacosanoyl-CoA + Glycerol 3-phosphate => Coenzyme A + LPA(a-25:0/0:0); enzyme: Glycerol-3-phosphate acyltransferase 1, mitochondrial (GPAM)
3. LPA(a-25:0/0:0) + Octanoyl-CoA => Coenzyme A + PA(a-25:0/8:0); enzyme: 1-acyl-sn-glycerol-3-phosphate acyltransferase alpha (AGPAT1)
4. Water + PA(a-25:0/8:0) => Phosphate + DG(a-25:0/8:0/0:0); enzyme: Phosphatidate phosphatase LPIN1 (LPIN1)
5. Decanoyl-CoA + DG(a-25:0/8:0/0:0) => Coenzyme A + TG(a-25:0/8:0/10:0); enzyme: Diacylglycerol O-acyltransferase 1 (DGAT1)

Linked pathways
Glycolysis via Dihydroxyacetone phosphate

Proteins
Glycerol-3-phosphate acyltransferase 1, mitochondrial (GPAM, Q9HCL2); Glycerol-3-phosphate dehydrogenase [NAD(+)], cytoplasmic (GPD1, P21695); 1-acyl-sn-glycerol-3-phosphate acyltransferase alpha (AGPAT1, Q99943); Diacylglycerol O-acyltransferase 1 (DGAT1, O75907); Phosphatidate phosphatase LPIN1 (LPIN1, Q14693)

Metabolites
Anteisopentacosanoyl-CoA; Coenzyme A; DG(a-25:0/8:0/0:0); Decanoyl-CoA; Dihydroxyacetone phosphate; Glycerol 3-phosphate; Hydrogen Ion; LPA(a-25:0/0:0); NAD; NADH; Octanoyl-CoA; PA(a-25:0/8:0); Phosphate; TG(a-25:0/8:0/10:0); Water

References
PMID 18238778, PMID 21873652, PMID 16214399, PMID 8944226, PMID 24549054, PMID 7772607, PMID 14702039, PMID 17974005